One subsystem of AGORA2 Streptococcus vestibularis F0396, a genome-scale metabolic model of Streptococcus vestibularis F0396, version 2.01: 10 reactions and 9 genes.

reaction | equation | compartment | EC | gene rule | PMID
2 dehydropantoate formaldehyde lyase 3 methyl 2 oxobutanoate forming | 2-Dehydropantoate ⇌ 3-methyl-2-oxobutanoate + formaldehyde | cytosol | - | g.3655.peg.58 | -
acyl-carrier protein synthase | apoprotein + CoA → acyl carrier protein + H+ + adenosine 3,5-bismonophosphate(4-) | cytosol | 2.7.8.7 | g.3655.peg.1943 | -
2 dehydropantoate 2 reductase | 2-Dehydropantoate + H+ + NADPH ⇌ NADP+ + (R)-Pantoate | cytosol | 1.1.1.169 | g.3655.peg.1841 | -
Pantothenate Kinase | ATP + (R)-Pantothenate → D-4-Phosphopantothenate + ADP + H+ | cytosol | 2.7.1.33 | 904306.3.1347_7.peg | -
Phosphopantothenate-Cysteine Ligase | D-4-Phosphopantothenate + ATP + L-cysteine → N-((R)-4-Phosphopantothenoyl)-L-cysteine + AMP + H+ + Diphosphate | cytosol | 6.3.2.-, 6.3.2.5 | 904306.3.peg.1342 | -
Phosphopantothenoylcysteine Decarboxylase | N-((R)-4-Phosphopantothenoyl)-L-cysteine + H+ → CO2 + Pantetheine 4-phosphate | cytosol | 4.1.1.36 | 904306.3.1341.peg | -
Phosphopantetheine Adenylyltransferase (Ec 2.7.7.3) | ATP + H+ + Pantetheine 4-phosphate → Dephospho-CoA + Diphosphate | cytosol | - | 904306.3.824_15.peg | -
Dephospho Coenzyme A Kinase | ATP + Dephospho-CoA → ADP + CoA + H+ | cytosol | 2.7.1.24 | 904306.3.1456_12.peg | -
ATP:Pantothenate 4-Phosphotransferase | ATP + pantetheine ⇌ ADP + H+ + Pantetheine 4-phosphate | cytosol | 2.7.1.33 | 904306.3.1347_7.peg | -
(R)-4-Phosphopantothenate:L-Cysteine Ligase Ec:6.3.2.5 | D-4-Phosphopantothenate + CTP + L-cysteine → N-((R)-4-Phosphopantothenoyl)-L-cysteine + CMP + H+ + Diphosphate | cytosol | 6.3.2.5 | 904306.3.1342.peg | -

Genes: g.3655.peg.58, g.3655.peg.1943, 904306.3.1456_12.peg, g.3655.peg.1841, 904306.3.1347_7.peg, 904306.3.1341.peg, 904306.3.peg.1342, 904306.3.824_15.peg, 904306.3.1342.peg

Subsystem: CoA synthesis